L-valine degradation II in an organism or community that the file does not name
Subsystem of MAGs_co_1366 (ParkinsonLab/ChickenGIT_modeling), a genome-scale metabolic model of an organism or community that the file does not name. It holds 17 reactions and 2 genes.

- NAD + Ethanol ⇌ H+ + Acetaldehyde + NADH in the cytosol. Ethanol:NAD+ oxidoreductase (EC 1.1.1.1), encoded by MAGs_co_1366_fna122_2969_369.
- NAD + Glycerol ⇌ H+ + NADH + D-Glyceraldehyde in the cytosol. Glycerol:NAD+ oxidoreductase (EC 1.1.1.1), encoded by MAGs_co_1366_fna122_2969_369 or MAGs_co_1366_fna19_3666_4586.
- NAD + Retinol ⇌ H+ + NADH + Retinal in the cytosol. Retinol:NAD+ oxidoreductase (EC 1.1.1.1), encoded by MAGs_co_1366_fna122_2969_369.
- H+ + NADH + Propanal ⇌ NAD + Optal in the cytosol. Propane-1,3-diol:NAD+ 1-oxidoreductase (EC 1.1.1.1), encoded by MAGs_co_1366_fna122_2969_369.
- NAD + 2-phenylethanol ⇌ H+ + NADH + alpha-Tolualdehyde in the cytosol. Phenylethylalcohol:NAD+ oxidoreductase (EC 1.1.1.1), encoded by MAGs_co_1366_fna122_2969_369.
- NAD + Tyrosol ⇌ H+ + NADH + 4-Hydroxyphenylacetaldehyde in the cytosol. 4-Hydroxyphenylethanol:NAD+ oxidoreductase (EC 1.1.1.1), encoded by MAGs_co_1366_fna122_2969_369.
- NAD + 5beta-Cholestane-3alpha,7alpha,26-triol ⇌ H+ + NADH + 3alpha,7alpha-Dihydroxy-5beta-cholestan-26-al in the cytosol. rxn03282 (EC 1.1.1.1), encoded by MAGs_co_1366_fna122_2969_369.
- NAD + 3,4-Dihydroxyphenylethyleneglycol ⇌ H+ + NADH + 3,4-Dihydroxymandelaldehyde in the cytosol. 3,4-Dihydroxyphenylethyleneglycol:NAD+ oxidoreductase (EC 1.1.1.1), encoded by MAGs_co_1366_fna122_2969_369.
- NAD + Isoamyl alcohol ⇌ H+ + NADH + 3-Methylbutanal in the cytosol. 3-Methylbutanol:NAD(P) oxidoreductase (EC 1.1.1.1), encoded by MAGs_co_1366_fna122_2969_369.
- NAD + 1-Naphthalenemethanol ⇌ H+ + NADH + 1-Naphthaldehyde in the cytosol. 1-hydroxymethylnaphthalene:NAD+ oxidoreductase (EC 1.1.1.1), encoded by MAGs_co_1366_fna122_2969_369.
- NAD + (2-Naphthyl)methanol ⇌ H+ + NADH + 2-Naphthaldehyde in the cytosol. (2-naphthyl)methanol:NAD+ oxidoreductase (EC 1.1.1.1), encoded by MAGs_co_1366_fna122_2969_369.
- H+ + NADH + Chloral hydrate → H2O + NAD + Trichloroethanol in the cytosol. Trichloroethanol:NAD+ oxidoreductase (EC 1.1.1.1), encoded by MAGs_co_1366_fna122_2969_369.
- H+ + NADH + Aldophosphamide ⇌ NAD + Alcophosphamide in the cytosol. alcophosphamide:NAD+ oxidoreductase (EC 1.1.1.1), encoded by MAGs_co_1366_fna122_2969_369.
- NAD + 2-Phenyl-1,3-propanediol monocarbamate ⇌ H+ + NADH + 3-Carbamoyl-2-phenylpropionaldehyde in the cytosol. 2-phenyl-1,3-propanediol monocarbamate:NAD+ oxidoreductase (EC 1.1.1.1), encoded by MAGs_co_1366_fna122_2969_369.
- NAD + 4-Hydroxy-5-phenyltetrahydro-1,3-oxazin-2-one ⇌ H+ + NADH + 5-Phenyl-1,3-oxazinane-2,4-dione in the cytosol. 4-hydroxy-5-phenyltetrahydro-1,3-oxazin-2-one:NAD+ oxidoreductase (EC 1.1.1.1), encoded by MAGs_co_1366_fna122_2969_369.
- NAD + trans-3-Chloro-2-propene-1-ol ⇌ H+ + NADH + 3-Chloroallyl aldehyde in the cytosol. trans-3-Chloro-2-propene-1-ol:NAD+ oxidoreductase (EC 1.1.1.1), encoded by MAGs_co_1366_fna122_2969_369.
- NAD + cis-3-Chloro-2-propene-1-ol ⇌ H+ + NADH + cis-3-Chloroallyl aldehyde in the cytosol. cis-3-Chloro-2-propene-1-ol:NAD+ oxidoreductase (EC 1.1.1.1), encoded by MAGs_co_1366_fna122_2969_369.